modelSCE_COL (edkerk/pcSecYeastSpecies): Transport (part 20 of 50)
Organism: Saccharomyces cerevisiae S288C
9744 reactions and 290 genes.
The model file names no subsystems; reactions are grouped by the subsystem or pathway that their identifiers have in BiGG, VMH, KEGG or MetaCyc, so a group may be only a fragment of its pathway.

reaction | equation | compartment | EC | gene rule | PMID
YDR105C_export_sp_to_c: YDR105C_export sp to cytosol | YDR105C_sp [endoplasmic reticulum] → YDR105C_sp [cytoplasm] | several | - | - | -
YDR105C_ERADL_sec_Sbh1p_Sss1p_Ssh1p_Cdc48p_Ubx2p_Ufd1p_Npl4p_complex: YDR105C_Survaliancecplx formation of misfoled protein_Yos9p_Hrd1p_Hrd3p | 8 Ubiquitin_for_Transfer [cytoplasm] + YDR105C_misf_G5 [endoplasmic reticulum] → 8 Ubiquitin [cytoplasm] + YDR105C_misf_G6 [cytoplasm] | several | - | - | -
YDR105C_COPII_ERGL_sec_Sec13p_Sec31p_Sec16p_Sed4p_Sec5p_Sec17p_complex: YDR105C_COPII_common_ERGLA_Sec12p_Sar1p_Sec23p_Sec24p_Erv29p COPII formation | YDR105C_COP_coated [endoplasmic reticulum] → YDR105C_COP_coated [cytoplasm] | several | - | - | -
YDR105C_COPII_ERGL_sec_Ypt1p_Uso1p_bug1p_Bet3p_Bet5p_Trs20p_Trs23p_Trs31p_Trs33p_complex: YDR105C_COPII_common_ERGLA_Ypt1p_Uso1p_bug1p_Bet3p_Bet5p_Trs20p_Trs23p_Trs31p_Trs33p COPII fusion | H2O [cytoplasm] + GTP [cytoplasm] + YDR105C_COP_coated [cytoplasm] → H+ [cytoplasm] + phosphate [cytoplasm] + GDP [cytoplasm] + YDR105C [Golgi] | several | - | - | -
YDR105C_CPYI_sec_Gga1p_Gga2p_Arf1p_Apl4p_Apl2p_Apm1p_Aps1p_Chc1p_Clc1p_Pep12p_Vps45p_Vps5p_Swa2p_complex: YDR105C mature CPYI Gga1p Gga2p Arf1p Apl4p Apl2p Apm1p Aps1p Chc1p Clc1p Pep12p Vps45p Vps5p Swa2p | 4 H2O [cytoplasm] + 4 GTP [cytoplasm] + YDR105C_mature [Golgi] → 4 H+ [cytoplasm] + 4 phosphate [cytoplasm] + 4 GDP [cytoplasm] + YDR105C_mature_CPY_G1 [vacuole] | several | - | - | -
YDR105C_CPYII_sec_Vps4p_Vps27p_Apl6p_Aps3p_Apm3p_Apl5p_Vam3p_complex: YDR105C mature CPYII Vps4p Vps27p Apl6p Aps3p Apm3p Apl5p Vam3p | H2O [cytoplasm] + ATP [cytoplasm] + YDR105C_mature_CPY_G1 [vacuole] → H+ [cytoplasm] + phosphate [cytoplasm] + ADP [cytoplasm] + YDR105C_folding [vacuole] | several | - | - | -
r_1217_6_fwd_complex_formation | YDR105C_folding [vacuole] → r_1217_6_fwd_complex [cytoplasm] | several | - | - | -
r_1217_6_rvs_complex_formation | YDR105C_folding [vacuole] → r_1217_6_rvs_complex [cytoplasm] | several | - | - | -
YDR135C_Post_translation_PSTA_sec_BIP_NEFS_complex | 38 H2O [cytoplasm] + 38 ATP [cytoplasm] + YDR135C_translocate_3 [cytoplasm] → 38 H+ [cytoplasm] + 38 phosphate [cytoplasm] + 38 ADP [cytoplasm] + YDR135C [endoplasmic reticulum] | several | - | - | -
YDR135C_ERADL_sec_Sbh1p_Sss1p_Ssh1p_Cdc48p_Ubx2p_Ufd1p_Npl4p_complex: YDR135C_Survaliancecplx formation of misfoled protein_Yos9p_Hrd1p_Hrd3p | 8 Ubiquitin_for_Transfer [cytoplasm] + YDR135C_misf_G5 [endoplasmic reticulum] → 8 Ubiquitin [cytoplasm] + YDR135C_misf_G6 [cytoplasm] | several | - | - | -
YDR135C_COPII_ERGL_sec_Sec13p_Sec31p_Sec16p_Sed4p_Sec5p_Sec17p_complex: YDR135C_COPII_common_ERGLA_Sec12p_Sar1p_Sec23p_Sec24p_Erv29p COPII formation | YDR135C_COP_coated [endoplasmic reticulum] → YDR135C_COP_coated [cytoplasm] | several | - | - | -
YDR135C_COPII_ERGL_sec_Ypt1p_Uso1p_bug1p_Bet3p_Bet5p_Trs20p_Trs23p_Trs31p_Trs33p_complex: YDR135C_COPII_common_ERGLA_Ypt1p_Uso1p_bug1p_Bet3p_Bet5p_Trs20p_Trs23p_Trs31p_Trs33p COPII fusion | H2O [cytoplasm] + GTP [cytoplasm] + YDR135C_COP_coated [cytoplasm] → H+ [cytoplasm] + phosphate [cytoplasm] + GDP [cytoplasm] + YDR135C [Golgi] | several | - | - | -
YDR135C_ALPtransport_sec_Apl6p_Aps3p_Apm3p_Apl5p_Vam3p_Clc1p_Chc1p_Arf1p_Swa2p_Vps1p_complex: YDR135C_mature_Direct vacuol transit pathway_Apl6p_Aps3p_Apm3p_Apl5p_Vam3p_Clc1p_Chc1p_Arf1p_Swa2p_Vps1p | 4 H2O [cytoplasm] + 4 GTP [cytoplasm] + YDR135C_mature [Golgi] → 4 H+ [cytoplasm] + 4 phosphate [cytoplasm] + 4 GDP [cytoplasm] + YDR135C_folding [vacuolar membrane] | several | - | - | -
r_0964_complex_formation | YDR135C_folding [vacuolar membrane] → r_0964_complex [cytoplasm] | several | - | - | -
r_1168_1_fwd_complex_formation | YDR135C_folding [vacuolar membrane] → r_1168_1_fwd_complex [cytoplasm] | several | - | - | -
r_1168_1_rvs_complex_formation | YDR135C_folding [vacuolar membrane] → r_1168_1_rvs_complex [cytoplasm] | several | - | - | -
YDR148C_importing_m: Importing YDR148C into m | YDR148C_peptide [cytoplasm] → YDR148C_peptide [mitochondrion] | several | - | - | -
YDR148C_subunit_export_m: export YDR148C subunit from m | YDR148C_subunit [mitochondrion] → YDR148C_subunit [cytoplasm] | several | - | - | -
YDR173C_importing_n: Importing YDR173C into n | YDR173C_peptide [cytoplasm] → YDR173C_peptide [nucleus] | several | - | - | -
YDR173C_subunit_export_n: export YDR173C subunit from n | YDR173C_subunit [nucleus] → YDR173C_subunit [cytoplasm] | several | - | - | -
YDR178W_importing_m: Importing YDR178W into m | YDR178W_peptide [cytoplasm] → YDR178W_peptide [mitochondrion] | several | - | - | -
YDR178W_subunit_export_m: export YDR178W subunit from m | YDR178W_subunit [mitochondrion] → YDR178W_subunit [cytoplasm] | several | - | - | -
YDR191W_importing_n: Importing YDR191W into n | YDR191W_peptide [cytoplasm] → YDR191W_peptide [nucleus] | several | - | - | -
YDR191W_subunit_export_n: export YDR191W subunit from n | YDR191W_subunit [nucleus] → YDR191W_subunit [cytoplasm] | several | - | - | -
YDR196C_Post_translation_PSTA_sec_BIP_NEFS_complex | 6 H2O [cytoplasm] + 6 ATP [cytoplasm] + YDR196C_translocate_3 [cytoplasm] → 6 H+ [cytoplasm] + 6 phosphate [cytoplasm] + 6 ADP [cytoplasm] + YDR196C [endoplasmic reticulum] | several | - | - | -
YDR196C_ERADL_sec_Sbh1p_Sss1p_Ssh1p_Cdc48p_Ubx2p_Ufd1p_Npl4p_complex: YDR196C_Survaliancecplx formation of misfoled protein_Yos9p_Hrd1p_Hrd3p | 8 Ubiquitin_for_Transfer [cytoplasm] + YDR196C_misf_G5 [endoplasmic reticulum] → 8 Ubiquitin [cytoplasm] + YDR196C_misf_G6 [cytoplasm] | several | - | - | -
YDR196C_COPII_ERGL_sec_Sec13p_Sec31p_Sec16p_Sed4p_Sec5p_Sec17p_complex: YDR196C_COPII_common_ERGLA_Sec12p_Sar1p_Sec23p_Sec24p_Erv29p COPII formation | YDR196C_COP_coated [endoplasmic reticulum] → YDR196C_COP_coated [cytoplasm] | several | - | - | -
YDR196C_COPII_ERGL_sec_Ypt1p_Uso1p_bug1p_Bet3p_Bet5p_Trs20p_Trs23p_Trs31p_Trs33p_complex: YDR196C_COPII_common_ERGLA_Ypt1p_Uso1p_bug1p_Bet3p_Bet5p_Trs20p_Trs23p_Trs31p_Trs33p COPII fusion | H2O [cytoplasm] + GTP [cytoplasm] + YDR196C_COP_coated [cytoplasm] → H+ [cytoplasm] + phosphate [cytoplasm] + GDP [cytoplasm] + YDR196C [Golgi] | several | - | - | -
YDR196C_GLER_COPI_formation_sec_Arf1p_Gea1p_Gea2p_Rer1p_Erd2p_Cop1p_Sec26p_Sec27p_Sec21p_Ret2p_Sec28p_Ret3p_complex: YDR196C mature GLER COPI formation Arf1p Gea1p Gea2p Rer1p Erd2p Cop1p Sec26p Sec27p Sec21p Ret2p Sec28p Ret3p | 2 H2O [cytoplasm] + 2 GTP [cytoplasm] + YDR196C_mature [Golgi] → 2 H+ [cytoplasm] + 2 phosphate [cytoplasm] + 2 GDP [cytoplasm] + YDR196C_mature_COPI_G1 [cytoplasm] | several | - | - | -
YDR196C_GLER_COPI_uncoating_and_fission_sec_Rer1p_Ret2p_Cop1p_Sec27p_Sec21p_Bet1p_complex: YDR196C mature GLER COPI uncoating and fission Rer1p Ret2p Cop1p Sec27p Sec21p Bet1p | YDR196C_mature_COPI_G1 [cytoplasm] → YDR196C_mature [endoplasmic reticulum] | several | - | - | -
YDR204W_importing_m: Importing YDR204W into m | YDR204W_peptide [cytoplasm] → YDR204W_peptide [mitochondrion] | several | - | - | -
YDR204W_subunit_export_m: export YDR204W subunit from m | YDR204W_subunit [mitochondrion] → YDR204W_subunit [cytoplasm] | several | - | - | -
YDR208W_importing_n: Importing YDR208W into n | YDR208W_peptide [cytoplasm] → YDR208W_peptide [nucleus] | several | - | - | -
YDR208W_subunit_export_n: export YDR208W subunit from n | YDR208W_subunit [nucleus] → YDR208W_subunit [cytoplasm] | several | - | - | -
YDR231C_importing_m: Importing YDR231C into m | YDR231C_peptide [cytoplasm] → YDR231C_peptide [mitochondrion] | several | - | - | -
YDR231C_subunit_export_m: export YDR231C subunit from m | YDR231C_subunit [mitochondrion] → YDR231C_subunit [cytoplasm] | several | - | - | -
YDR232W_importing_m: Importing YDR232W into m | YDR232W_peptide [cytoplasm] → YDR232W_peptide [mitochondrion] | several | - | - | -
YDR232W_subunit_export_m: export YDR232W subunit from m | YDR232W_subunit [mitochondrion] → YDR232W_subunit [cytoplasm] | several | - | - | -
YDR234W_importing_m: Importing YDR234W into m | YDR234W_peptide [cytoplasm] → YDR234W_peptide [mitochondrion] | several | - | - | -
YDR234W_subunit_export_m: export YDR234W subunit from m | YDR234W_subunit [mitochondrion] → YDR234W_subunit [cytoplasm] | several | - | - | -
YDR236C_importing_m: Importing YDR236C into m | YDR236C_peptide [cytoplasm] → YDR236C_peptide [mitochondrion] | several | - | - | -
YDR236C_subunit_export_m: export YDR236C subunit from m | YDR236C_subunit [mitochondrion] → YDR236C_subunit [cytoplasm] | several | - | - | -
YDR256C_importing_m: Importing YDR256C into m | YDR256C_peptide [cytoplasm] → YDR256C_peptide [mitochondrion] | several | - | - | -
YDR256C_subunit_export_m: export YDR256C subunit from m | YDR256C_subunit [mitochondrion] → YDR256C_subunit [cytoplasm] | several | - | - | -
YDR261C_co_translation_TC_sec_SPC_complex: YDR261C Signal peptidase | H2O [cytoplasm] + YDR261C_translocate_3 [cytoplasm] → YDR261C [endoplasmic reticulum] + YDR261C_sp [endoplasmic reticulum] | several | - | - | -
YDR261C_export_sp_to_c: YDR261C_export sp to cytosol | YDR261C_sp [endoplasmic reticulum] → YDR261C_sp [cytoplasm] | several | - | - | -
YDR261C_ERADL_sec_Sbh1p_Sss1p_Ssh1p_Cdc48p_Ubx2p_Ufd1p_Npl4p_complex: YDR261C_M9_Survaliancecplx formation of misfoled protein_Yos9p_Hrd1p_Hrd3p | 8 Ubiquitin_for_Transfer [cytoplasm] + YDR261C_M9_misf_G5 [endoplasmic reticulum] → 8 Ubiquitin [cytoplasm] + YDR261C_M9_misf_G6 [cytoplasm] | several | - | - | -
YDR261C_ERAD7A_sec_Dsk2p_Rad23p_Png1p_Uba1p_complex: YDR261C M9 ERAD sec Dsk2p Rad23p Png1p Uba1p complex | YDR261C_M9_misf_G6 [cytoplasm] → 30 N-acetyl-alpha-D-glucosamine 1-phosphate [cytoplasm] + 105 D-mannose [endoplasmic reticulum] + YDR261C_misfolding [cytoplasm] | several | - | - | -
YDR261C_COPII_ERGL_sec_Sec13p_Sec31p_Sec16p_Sed4p_Sec5p_Sec17p_complex: YDR261C_M8_COPII_common_ERGLA_Sec12p_Sar1p_Sec23p_Sec24p_Erv29p COPII formation | YDR261C_M8_COP_coated [endoplasmic reticulum] → YDR261C_M8_COP_coated [cytoplasm] | several | - | - | -
YDR261C_COPII_ERGL_sec_Ypt1p_Uso1p_bug1p_Bet3p_Bet5p_Trs20p_Trs23p_Trs31p_Trs33p_complex: YDR261C_M8_COPII_common_ERGLA_Ypt1p_Uso1p_bug1p_Bet3p_Bet5p_Trs20p_Trs23p_Trs31p_Trs33p COPII fusion | H2O [cytoplasm] + GTP [cytoplasm] + YDR261C_M8_COP_coated [cytoplasm] → H+ [cytoplasm] + phosphate [cytoplasm] + GDP [cytoplasm] + YDR261C_M8 [Golgi] | several | - | - | -
YDR261C_LDSV_sec_Arf1p_Sec3p_Sec5p_Sec6p_Sec8p_Sec10p_Sec15p_Exo70p_Exo84p_Sec4p_Chc1p_Clc1p_complex: YDR261C M8 GNG G4 mature LDSV Arf1p Sec3p Sec5p Sec6p Sec8p Sec10p Sec15p Exo70p Exo84p Sec4p Chc1p Clc1p | H2O [cytoplasm] + GTP [cytoplasm] + YDR261C_M8_GNG_G4_mature [Golgi] → H+ [cytoplasm] + phosphate [cytoplasm] + GDP [cytoplasm] + YDR261C_folding [cell envelope] | several | - | - | -
r_0370_1_complex_formation | YDR261C_folding [cell envelope] → r_0370_1_complex [cytoplasm] | several | - | - | -
YDR268W_importing_m: Importing YDR268W into m | YDR268W_peptide [cytoplasm] → YDR268W_peptide [mitochondrion] | several | - | - | -
YDR268W_subunit_export_m: export YDR268W subunit from m | YDR268W_subunit [mitochondrion] → YDR268W_subunit [cytoplasm] | several | - | - | -
YDR270W_Post_translation_PSTA_sec_BIP_NEFS_complex | 25 H2O [cytoplasm] + 25 ATP [cytoplasm] + YDR270W_translocate_3 [cytoplasm] → 25 H+ [cytoplasm] + 25 phosphate [cytoplasm] + 25 ADP [cytoplasm] + YDR270W [endoplasmic reticulum] | several | - | - | -
YDR270W_ERADL_sec_Sbh1p_Sss1p_Ssh1p_Cdc48p_Ubx2p_Ufd1p_Npl4p_complex: YDR270W_Survaliancecplx formation of misfoled protein_Yos9p_Hrd1p_Hrd3p | 8 Ubiquitin_for_Transfer [cytoplasm] + YDR270W_misf_G5 [endoplasmic reticulum] → 8 Ubiquitin [cytoplasm] + YDR270W_misf_G6 [cytoplasm] | several | - | - | -
YDR270W_COPII_ERGL_sec_Sec13p_Sec31p_Sec16p_Sed4p_Sec5p_Sec17p_complex: YDR270W_COPII_common_ERGLA_Sec12p_Sar1p_Sec23p_Sec24p_Erv29p COPII formation | YDR270W_COP_coated [endoplasmic reticulum] → YDR270W_COP_coated [cytoplasm] | several | - | - | -
YDR270W_COPII_ERGL_sec_Ypt1p_Uso1p_bug1p_Bet3p_Bet5p_Trs20p_Trs23p_Trs31p_Trs33p_complex: YDR270W_COPII_common_ERGLA_Ypt1p_Uso1p_bug1p_Bet3p_Bet5p_Trs20p_Trs23p_Trs31p_Trs33p COPII fusion | H2O [cytoplasm] + GTP [cytoplasm] + YDR270W_COP_coated [cytoplasm] → H+ [cytoplasm] + phosphate [cytoplasm] + GDP [cytoplasm] + YDR270W [Golgi] | several | - | - | -
YDR284C_co_translation_TC_sec_SPC_complex: YDR284C Signal peptidase | H2O [cytoplasm] + YDR284C_translocate_3 [cytoplasm] → YDR284C [endoplasmic reticulum] + YDR284C_sp [endoplasmic reticulum] | several | - | - | -
YDR284C_export_sp_to_c: YDR284C_export sp to cytosol | YDR284C_sp [endoplasmic reticulum] → YDR284C_sp [cytoplasm] | several | - | - | -
YDR284C_ERADL_sec_Sbh1p_Sss1p_Ssh1p_Cdc48p_Ubx2p_Ufd1p_Npl4p_complex: YDR284C_Survaliancecplx formation of misfoled protein_Yos9p_Hrd1p_Hrd3p | 8 Ubiquitin_for_Transfer [cytoplasm] + YDR284C_misf_G5 [endoplasmic reticulum] → 8 Ubiquitin [cytoplasm] + YDR284C_misf_G6 [cytoplasm] | several | - | - | -
YDR284C_COPII_ERGL_sec_Sec13p_Sec31p_Sec16p_Sed4p_Sec5p_Sec17p_complex: YDR284C_COPII_common_ERGLA_Sec12p_Sar1p_Sec23p_Sec24p_Erv29p COPII formation | YDR284C_COP_coated [endoplasmic reticulum] → YDR284C_COP_coated [cytoplasm] | several | - | - | -
YDR284C_COPII_ERGL_sec_Ypt1p_Uso1p_bug1p_Bet3p_Bet5p_Trs20p_Trs23p_Trs31p_Trs33p_complex: YDR284C_COPII_common_ERGLA_Ypt1p_Uso1p_bug1p_Bet3p_Bet5p_Trs20p_Trs23p_Trs31p_Trs33p COPII fusion | H2O [cytoplasm] + GTP [cytoplasm] + YDR284C_COP_coated [cytoplasm] → H+ [cytoplasm] + phosphate [cytoplasm] + GDP [cytoplasm] + YDR284C [Golgi] | several | - | - | -
YDR284C_LDSV_sec_Arf1p_Sec3p_Sec5p_Sec6p_Sec8p_Sec10p_Sec15p_Exo70p_Exo84p_Sec4p_Chc1p_Clc1p_complex: YDR284C mature LDSV Arf1p Sec3p Sec5p Sec6p Sec8p Sec10p Sec15p Exo70p Exo84p Sec4p Chc1p Clc1p | H2O [cytoplasm] + GTP [cytoplasm] + YDR284C_mature [Golgi] → H+ [cytoplasm] + phosphate [cytoplasm] + GDP [cytoplasm] + YDR284C_folding [cell envelope] | several | - | - | -
r_2352_complex_formation | YDR284C_folding [cell envelope] → r_2352_complex [cytoplasm] | several | - | - | -
r_2353_complex_formation | YDR284C_folding [cell envelope] → r_2353_complex [cytoplasm] | several | - | - | -
r_2354_complex_formation | YDR284C_folding [cell envelope] → r_2354_complex [cytoplasm] | several | - | - | -
r_2355_complex_formation | YDR284C_folding [cell envelope] → r_2355_complex [cytoplasm] | several | - | - | -
r_2356_complex_formation | YDR284C_folding [cell envelope] → r_2356_complex [cytoplasm] | several | - | - | -
r_2357_complex_formation | YDR284C_folding [cell envelope] → r_2357_complex [cytoplasm] | several | - | - | -
r_2358_complex_formation | YDR284C_folding [cell envelope] → r_2358_complex [cytoplasm] | several | - | - | -
r_2359_complex_formation | YDR284C_folding [cell envelope] → r_2359_complex [cytoplasm] | several | - | - | -
r_3224_complex_formation | YDR284C_folding [cell envelope] → r_3224_complex [cytoplasm] | several | - | - | -
r_3225_complex_formation | YDR284C_folding [cell envelope] → r_3225_complex [cytoplasm] | several | - | - | -
r_3226_complex_formation | YDR284C_folding [cell envelope] → r_3226_complex [cytoplasm] | several | - | - | -
r_3227_complex_formation | YDR284C_folding [cell envelope] → r_3227_complex [cytoplasm] | several | - | - | -
r_3228_complex_formation | YDR284C_folding [cell envelope] → r_3228_complex [cytoplasm] | several | - | - | -
r_3229_complex_formation | YDR284C_folding [cell envelope] → r_3229_complex [cytoplasm] | several | - | - | -
r_3230_complex_formation | YDR284C_folding [cell envelope] → r_3230_complex [cytoplasm] | several | - | - | -
r_3231_complex_formation | YDR284C_folding [cell envelope] → r_3231_complex [cytoplasm] | several | - | - | -
r_3244_complex_formation | YDR284C_folding [cell envelope] → r_3244_complex [cytoplasm] | several | - | - | -
r_3245_complex_formation | YDR284C_folding [cell envelope] → r_3245_complex [cytoplasm] | several | - | - | -
r_3246_complex_formation | YDR284C_folding [cell envelope] → r_3246_complex [cytoplasm] | several | - | - | -
r_3247_complex_formation | YDR284C_folding [cell envelope] → r_3247_complex [cytoplasm] | several | - | - | -
YDR294C_Post_translation_PSTA_sec_BIP_NEFS_complex | 15 H2O [cytoplasm] + 15 ATP [cytoplasm] + YDR294C_translocate_3 [cytoplasm] → 15 H+ [cytoplasm] + 15 phosphate [cytoplasm] + 15 ADP [cytoplasm] + YDR294C [endoplasmic reticulum] | several | - | - | -
YDR294C_ERADL_sec_Sbh1p_Sss1p_Ssh1p_Cdc48p_Ubx2p_Ufd1p_Npl4p_complex: YDR294C_Survaliancecplx formation of misfoled protein_Yos9p_Hrd1p_Hrd3p | 8 Ubiquitin_for_Transfer [cytoplasm] + YDR294C_misf_G5 [endoplasmic reticulum] → 8 Ubiquitin [cytoplasm] + YDR294C_misf_G6 [cytoplasm] | several | - | - | -
YDR294C_COPII_ERGL_sec_Sec13p_Sec31p_Sec16p_Sed4p_Sec5p_Sec17p_complex: YDR294C_COPII_common_ERGLA_Sec12p_Sar1p_Sec23p_Sec24p_Erv29p COPII formation | YDR294C_COP_coated [endoplasmic reticulum] → YDR294C_COP_coated [cytoplasm] | several | - | - | -
YDR294C_COPII_ERGL_sec_Ypt1p_Uso1p_bug1p_Bet3p_Bet5p_Trs20p_Trs23p_Trs31p_Trs33p_complex: YDR294C_COPII_common_ERGLA_Ypt1p_Uso1p_bug1p_Bet3p_Bet5p_Trs20p_Trs23p_Trs31p_Trs33p COPII fusion | H2O [cytoplasm] + GTP [cytoplasm] + YDR294C_COP_coated [cytoplasm] → H+ [cytoplasm] + phosphate [cytoplasm] + GDP [cytoplasm] + YDR294C [Golgi] | several | - | - | -
YDR294C_GLER_COPI_formation_sec_Arf1p_Gea1p_Gea2p_Rer1p_Erd2p_Cop1p_Sec26p_Sec27p_Sec21p_Ret2p_Sec28p_Ret3p_complex: YDR294C mature GLER COPI formation Arf1p Gea1p Gea2p Rer1p Erd2p Cop1p Sec26p Sec27p Sec21p Ret2p Sec28p Ret3p | 2 H2O [cytoplasm] + 2 GTP [cytoplasm] + YDR294C_mature [Golgi] → 2 H+ [cytoplasm] + 2 phosphate [cytoplasm] + 2 GDP [cytoplasm] + YDR294C_mature_COPI_G1 [cytoplasm] | several | - | - | -
YDR294C_GLER_COPI_uncoating_and_fission_sec_Rer1p_Ret2p_Cop1p_Sec27p_Sec21p_Bet1p_complex: YDR294C mature GLER COPI uncoating and fission Rer1p Ret2p Cop1p Sec27p Sec21p Bet1p | YDR294C_mature_COPI_G1 [cytoplasm] → YDR294C_mature [endoplasmic reticulum] | several | - | - | -
YDR297W_Post_translation_PSTA_sec_BIP_NEFS_complex | 9 H2O [cytoplasm] + 9 ATP [cytoplasm] + YDR297W_translocate_3 [cytoplasm] → 9 H+ [cytoplasm] + 9 phosphate [cytoplasm] + 9 ADP [cytoplasm] + YDR297W [endoplasmic reticulum] | several | - | - | -
YDR297W_ERADM_sec_Sbh1p_Sss1p_Ssh1p_Cdc48p_Ubx2p_Ufd1p_Npl4p_complex | 8 Ubiquitin_for_Transfer [cytoplasm] + YDR297W_misf_G5 [endoplasmic reticulum] → 8 Ubiquitin [cytoplasm] + YDR297W_misf_G6 [cytoplasm] | several | - | - | -
YDR297W_COPII_ERGL_sec_Sec13p_Sec31p_Sec16p_Sed4p_Sec5p_Sec17p_complex: YDR297W_COPII_common_ERGLA_Sec12p_Sar1p_Sec23p_Sec24p_Erv29p COPII formation | YDR297W_COP_coated [endoplasmic reticulum] → YDR297W_COP_coated [cytoplasm] | several | - | - | -
YDR297W_COPII_ERGL_sec_Ypt1p_Uso1p_bug1p_Bet3p_Bet5p_Trs20p_Trs23p_Trs31p_Trs33p_complex: YDR297W_COPII_common_ERGLA_Ypt1p_Uso1p_bug1p_Bet3p_Bet5p_Trs20p_Trs23p_Trs31p_Trs33p COPII fusion | H2O [cytoplasm] + GTP [cytoplasm] + YDR297W_COP_coated [cytoplasm] → H+ [cytoplasm] + phosphate [cytoplasm] + GDP [cytoplasm] + YDR297W [Golgi] | several | - | - | -
YDR297W_GLER_COPI_formation_sec_Arf1p_Gea1p_Gea2p_Rer1p_Erd2p_Cop1p_Sec26p_Sec27p_Sec21p_Ret2p_Sec28p_Ret3p_complex: YDR297W mature GLER COPI formation Arf1p Gea1p Gea2p Rer1p Erd2p Cop1p Sec26p Sec27p Sec21p Ret2p Sec28p Ret3p | 2 H2O [cytoplasm] + 2 GTP [cytoplasm] + YDR297W_mature [Golgi] → 2 H+ [cytoplasm] + 2 phosphate [cytoplasm] + 2 GDP [cytoplasm] + YDR297W_mature_COPI_G1 [cytoplasm] | several | - | - | -
YDR297W_GLER_COPI_uncoating_and_fission_sec_Rer1p_Ret2p_Cop1p_Sec27p_Sec21p_Bet1p_complex: YDR297W mature GLER COPI uncoating and fission Rer1p Ret2p Cop1p Sec27p Sec21p Bet1p | YDR297W_mature_COPI_G1 [cytoplasm] → YDR297W_mature [endoplasmic reticulum] | several | - | - | -
YDR297W_GLER3_Final_demand: YDR297W_mature_GLER3_final demand | YDR297W_mature [endoplasmic reticulum] → YDR297W_folding [endoplasmic reticulum membrane] | several | - | - | -
r_0259_complex_formation | YDR297W_folding [endoplasmic reticulum membrane] → r_0259_complex [cytoplasm] | several | - | - | -
r_0261_complex_formation | YDR297W_folding [endoplasmic reticulum membrane] → r_0261_complex [cytoplasm] | several | - | - | -
r_0922_complex_formation | YDR297W_folding [endoplasmic reticulum membrane] → r_0922_complex [cytoplasm] | several | - | - | -
YDR298C_importing_m: Importing YDR298C into m | YDR298C_peptide [cytoplasm] → YDR298C_peptide [mitochondrion] | several | - | - | -
YDR298C_subunit_export_m: export YDR298C subunit from m | YDR298C_subunit [mitochondrion] → YDR298C_subunit [cytoplasm] | several | - | - | -
YDR302W_Post_translation_PSTA_sec_BIP_NEFS_complex | 6 H2O [cytoplasm] + 6 ATP [cytoplasm] + YDR302W_translocate_3 [cytoplasm] → 6 H+ [cytoplasm] + 6 phosphate [cytoplasm] + 6 ADP [cytoplasm] + YDR302W [endoplasmic reticulum] | several | - | - | -
YDR302W_ERADM_sec_Sbh1p_Sss1p_Ssh1p_Cdc48p_Ubx2p_Ufd1p_Npl4p_complex | 8 Ubiquitin_for_Transfer [cytoplasm] + YDR302W_misf_G5 [endoplasmic reticulum] → 8 Ubiquitin [cytoplasm] + YDR302W_misf_G6 [cytoplasm] | several | - | - | -
YDR302W_COPII_ERGL_sec_Sec13p_Sec31p_Sec16p_Sed4p_Sec5p_Sec17p_complex: YDR302W_COPII_common_ERGLA_Sec12p_Sar1p_Sec23p_Sec24p_Erv29p COPII formation | YDR302W_COP_coated [endoplasmic reticulum] → YDR302W_COP_coated [cytoplasm] | several | - | - | -
YDR302W_COPII_ERGL_sec_Ypt1p_Uso1p_bug1p_Bet3p_Bet5p_Trs20p_Trs23p_Trs31p_Trs33p_complex: YDR302W_COPII_common_ERGLA_Ypt1p_Uso1p_bug1p_Bet3p_Bet5p_Trs20p_Trs23p_Trs31p_Trs33p COPII fusion | H2O [cytoplasm] + GTP [cytoplasm] + YDR302W_COP_coated [cytoplasm] → H+ [cytoplasm] + phosphate [cytoplasm] + GDP [cytoplasm] + YDR302W [Golgi] | several | - | - | -
YDR302W_GLER_COPI_formation_sec_Arf1p_Gea1p_Gea2p_Rer1p_Erd2p_Cop1p_Sec26p_Sec27p_Sec21p_Ret2p_Sec28p_Ret3p_complex: YDR302W mature GLER COPI formation Arf1p Gea1p Gea2p Rer1p Erd2p Cop1p Sec26p Sec27p Sec21p Ret2p Sec28p Ret3p | 2 H2O [cytoplasm] + 2 GTP [cytoplasm] + YDR302W_mature [Golgi] → 2 H+ [cytoplasm] + 2 phosphate [cytoplasm] + 2 GDP [cytoplasm] + YDR302W_mature_COPI_G1 [cytoplasm] | several | - | - | -
YDR302W_GLER_COPI_uncoating_and_fission_sec_Rer1p_Ret2p_Cop1p_Sec27p_Sec21p_Bet1p_complex: YDR302W mature GLER COPI uncoating and fission Rer1p Ret2p Cop1p Sec27p Sec21p Bet1p | YDR302W_mature_COPI_G1 [cytoplasm] → YDR302W_mature [endoplasmic reticulum] | several | - | - | -
YDR302W_GLER3_Final_demand: YDR302W_mature_GLER3_final demand | YDR302W_mature [endoplasmic reticulum] → YDR302W_folding [endoplasmic reticulum membrane] | several | - | - | -
r_0523_1_fwd_complex_formation | YDR302W_folding [endoplasmic reticulum membrane] → r_0523_1_fwd_complex [cytoplasm] | several | - | - | -
r_0523_1_rvs_complex_formation | YDR302W_folding [endoplasmic reticulum membrane] → r_0523_1_rvs_complex [cytoplasm] | several | - | - | -
r_4709_2_complex_formation | YDR302W_folding [endoplasmic reticulum membrane] → r_4709_2_complex [cytoplasm] | several | - | - | -
r_4710_2_complex_formation | YDR302W_folding [endoplasmic reticulum membrane] → r_4710_2_complex [cytoplasm] | several | - | - | -
YDR315C_importing_n: Importing YDR315C into n | YDR315C_peptide [cytoplasm] → YDR315C_peptide [nucleus] | several | - | - | -
YDR315C_subunit_export_n: export YDR315C subunit from n | YDR315C_subunit [nucleus] → YDR315C_subunit [cytoplasm] | several | - | - | -
YDR322C_A_importing_m: Importing YDR322C_A into m | YDR322C_A_peptide [cytoplasm] → YDR322C_A_peptide [mitochondrion] | several | - | - | -
YDR322C_A_subunit_export_m: export YDR322C_A subunit from m | YDR322C_A_subunit [mitochondrion] → YDR322C_A_subunit [cytoplasm] | several | - | - | -
YDR342C_Post_translation_PSTA_sec_BIP_NEFS_complex | 14 H2O [cytoplasm] + 14 ATP [cytoplasm] + YDR342C_translocate_3 [cytoplasm] → 14 H+ [cytoplasm] + 14 phosphate [cytoplasm] + 14 ADP [cytoplasm] + YDR342C [endoplasmic reticulum] | several | - | - | -
YDR342C_ERADL_sec_Sbh1p_Sss1p_Ssh1p_Cdc48p_Ubx2p_Ufd1p_Npl4p_complex: YDR342C_M9_Survaliancecplx formation of misfoled protein_Yos9p_Hrd1p_Hrd3p | 8 Ubiquitin_for_Transfer [cytoplasm] + YDR342C_M9_misf_G5 [endoplasmic reticulum] → 8 Ubiquitin [cytoplasm] + YDR342C_M9_misf_G6 [cytoplasm] | several | - | - | -
YDR342C_ERAD7A_sec_Dsk2p_Rad23p_Png1p_Uba1p_complex: YDR342C M9 ERAD sec Dsk2p Rad23p Png1p Uba1p complex | YDR342C_M9_misf_G6 [cytoplasm] → 4 N-acetyl-alpha-D-glucosamine 1-phosphate [cytoplasm] + 14 D-mannose [endoplasmic reticulum] + YDR342C_misfolding [cytoplasm] | several | - | - | -
YDR342C_COPII_ERGL_sec_Sec13p_Sec31p_Sec16p_Sed4p_Sec5p_Sec17p_complex: YDR342C_M8_COPII_common_ERGLA_Sec12p_Sar1p_Sec23p_Sec24p_Erv29p COPII formation | YDR342C_M8_COP_coated [endoplasmic reticulum] → YDR342C_M8_COP_coated [cytoplasm] | several | - | - | -
YDR342C_COPII_ERGL_sec_Ypt1p_Uso1p_bug1p_Bet3p_Bet5p_Trs20p_Trs23p_Trs31p_Trs33p_complex: YDR342C_M8_COPII_common_ERGLA_Ypt1p_Uso1p_bug1p_Bet3p_Bet5p_Trs20p_Trs23p_Trs31p_Trs33p COPII fusion | H2O [cytoplasm] + GTP [cytoplasm] + YDR342C_M8_COP_coated [cytoplasm] → H+ [cytoplasm] + phosphate [cytoplasm] + GDP [cytoplasm] + YDR342C_M8 [Golgi] | several | - | - | -
YDR342C_LDSV_sec_Arf1p_Sec3p_Sec5p_Sec6p_Sec8p_Sec10p_Sec15p_Exo70p_Exo84p_Sec4p_Chc1p_Clc1p_complex: YDR342C M8 GNG G4 mature LDSV Arf1p Sec3p Sec5p Sec6p Sec8p Sec10p Sec15p Exo70p Exo84p Sec4p Chc1p Clc1p | H2O [cytoplasm] + GTP [cytoplasm] + YDR342C_M8_GNG_G4_mature [Golgi] → H+ [cytoplasm] + phosphate [cytoplasm] + GDP [cytoplasm] + YDR342C_folding [cell envelope] | several | - | - | -
r_1134_2_complex_formation | YDR342C_folding [cell envelope] → r_1134_2_complex [cytoplasm] | several | - | - | -
r_1139_2_complex_formation | YDR342C_folding [cell envelope] → r_1139_2_complex [cytoplasm] | several | - | - | -
r_1166_3_complex_formation | YDR342C_folding [cell envelope] → r_1166_3_complex [cytoplasm] | several | - | - | -
r_1707_1_fwd_complex_formation | YDR342C_folding [cell envelope] → r_1707_1_fwd_complex [cytoplasm] | several | - | - | -
r_1707_1_rvs_complex_formation | YDR342C_folding [cell envelope] → r_1707_1_rvs_complex [cytoplasm] | several | - | - | -
r_1877_1_fwd_complex_formation | YDR342C_folding [cell envelope] → r_1877_1_fwd_complex [cytoplasm] | several | - | - | -
r_1877_1_rvs_complex_formation | YDR342C_folding [cell envelope] → r_1877_1_rvs_complex [cytoplasm] | several | - | - | -
r_1910_2_fwd_complex_formation | YDR342C_folding [cell envelope] → r_1910_2_fwd_complex [cytoplasm] | several | - | - | -
r_1910_2_rvs_complex_formation | YDR342C_folding [cell envelope] → r_1910_2_rvs_complex [cytoplasm] | several | - | - | -
r_2041_1_complex_formation | YDR342C_folding [cell envelope] → r_2041_1_complex [cytoplasm] | several | - | - | -
r_4395_2_fwd_complex_formation | YDR342C_folding [cell envelope] → r_4395_2_fwd_complex [cytoplasm] | several | - | - | -
r_4395_2_rvs_complex_formation | YDR342C_folding [cell envelope] → r_4395_2_rvs_complex [cytoplasm] | several | - | - | -
r_4468_1_fwd_complex_formation | YDR342C_folding [cell envelope] → r_4468_1_fwd_complex [cytoplasm] | several | - | - | -
r_4468_1_rvs_complex_formation | YDR342C_folding [cell envelope] → r_4468_1_rvs_complex [cytoplasm] | several | - | - | -
YDR343C_Post_translation_PSTA_sec_BIP_NEFS_complex | 14 H2O [cytoplasm] + 14 ATP [cytoplasm] + YDR343C_translocate_3 [cytoplasm] → 14 H+ [cytoplasm] + 14 phosphate [cytoplasm] + 14 ADP [cytoplasm] + YDR343C [endoplasmic reticulum] | several | - | - | -
YDR343C_ERADL_sec_Sbh1p_Sss1p_Ssh1p_Cdc48p_Ubx2p_Ufd1p_Npl4p_complex: YDR343C_M9_Survaliancecplx formation of misfoled protein_Yos9p_Hrd1p_Hrd3p | 8 Ubiquitin_for_Transfer [cytoplasm] + YDR343C_M9_misf_G5 [endoplasmic reticulum] → 8 Ubiquitin [cytoplasm] + YDR343C_M9_misf_G6 [cytoplasm] | several | - | - | -
YDR343C_ERAD7A_sec_Dsk2p_Rad23p_Png1p_Uba1p_complex: YDR343C M9 ERAD sec Dsk2p Rad23p Png1p Uba1p complex | YDR343C_M9_misf_G6 [cytoplasm] → 4 N-acetyl-alpha-D-glucosamine 1-phosphate [cytoplasm] + 14 D-mannose [endoplasmic reticulum] + YDR343C_misfolding [cytoplasm] | several | - | - | -
YDR343C_COPII_ERGL_sec_Sec13p_Sec31p_Sec16p_Sed4p_Sec5p_Sec17p_complex: YDR343C_M8_COPII_common_ERGLA_Sec12p_Sar1p_Sec23p_Sec24p_Erv29p COPII formation | YDR343C_M8_COP_coated [endoplasmic reticulum] → YDR343C_M8_COP_coated [cytoplasm] | several | - | - | -
YDR343C_COPII_ERGL_sec_Ypt1p_Uso1p_bug1p_Bet3p_Bet5p_Trs20p_Trs23p_Trs31p_Trs33p_complex: YDR343C_M8_COPII_common_ERGLA_Ypt1p_Uso1p_bug1p_Bet3p_Bet5p_Trs20p_Trs23p_Trs31p_Trs33p COPII fusion | H2O [cytoplasm] + GTP [cytoplasm] + YDR343C_M8_COP_coated [cytoplasm] → H+ [cytoplasm] + phosphate [cytoplasm] + GDP [cytoplasm] + YDR343C_M8 [Golgi] | several | - | - | -
YDR343C_LDSV_sec_Arf1p_Sec3p_Sec5p_Sec6p_Sec8p_Sec10p_Sec15p_Exo70p_Exo84p_Sec4p_Chc1p_Clc1p_complex: YDR343C M8 GNG G4 mature LDSV Arf1p Sec3p Sec5p Sec6p Sec8p Sec10p Sec15p Exo70p Exo84p Sec4p Chc1p Clc1p | H2O [cytoplasm] + GTP [cytoplasm] + YDR343C_M8_GNG_G4_mature [Golgi] → H+ [cytoplasm] + phosphate [cytoplasm] + GDP [cytoplasm] + YDR343C_folding [cell envelope] | several | - | - | -
r_1134_3_complex_formation | YDR343C_folding [cell envelope] → r_1134_3_complex [cytoplasm] | several | - | - | -
r_1139_3_complex_formation | YDR343C_folding [cell envelope] → r_1139_3_complex [cytoplasm] | several | - | - | -
r_1166_4_complex_formation | YDR343C_folding [cell envelope] → r_1166_4_complex [cytoplasm] | several | - | - | -
r_1910_3_fwd_complex_formation | YDR343C_folding [cell envelope] → r_1910_3_fwd_complex [cytoplasm] | several | - | - | -
r_1910_3_rvs_complex_formation | YDR343C_folding [cell envelope] → r_1910_3_rvs_complex [cytoplasm] | several | - | - | -
r_4395_3_fwd_complex_formation | YDR343C_folding [cell envelope] → r_4395_3_fwd_complex [cytoplasm] | several | - | - | -
r_4395_3_rvs_complex_formation | YDR343C_folding [cell envelope] → r_4395_3_rvs_complex [cytoplasm] | several | - | - | -
YDR345C_Post_translation_PSTA_sec_BIP_NEFS_complex | 14 H2O [cytoplasm] + 14 ATP [cytoplasm] + YDR345C_translocate_3 [cytoplasm] → 14 H+ [cytoplasm] + 14 phosphate [cytoplasm] + 14 ADP [cytoplasm] + YDR345C [endoplasmic reticulum] | several | - | - | -
YDR345C_ERADL_sec_Sbh1p_Sss1p_Ssh1p_Cdc48p_Ubx2p_Ufd1p_Npl4p_complex: YDR345C_M9_Survaliancecplx formation of misfoled protein_Yos9p_Hrd1p_Hrd3p | 8 Ubiquitin_for_Transfer [cytoplasm] + YDR345C_M9_misf_G5 [endoplasmic reticulum] → 8 Ubiquitin [cytoplasm] + YDR345C_M9_misf_G6 [cytoplasm] | several | - | - | -
YDR345C_ERAD7A_sec_Dsk2p_Rad23p_Png1p_Uba1p_complex: YDR345C M9 ERAD sec Dsk2p Rad23p Png1p Uba1p complex | YDR345C_M9_misf_G6 [cytoplasm] → 4 N-acetyl-alpha-D-glucosamine 1-phosphate [cytoplasm] + 14 D-mannose [endoplasmic reticulum] + YDR345C_misfolding [cytoplasm] | several | - | - | -
YDR345C_COPII_ERGL_sec_Sec13p_Sec31p_Sec16p_Sed4p_Sec5p_Sec17p_complex: YDR345C_M8_COPII_common_ERGLA_Sec12p_Sar1p_Sec23p_Sec24p_Erv29p COPII formation | YDR345C_M8_COP_coated [endoplasmic reticulum] → YDR345C_M8_COP_coated [cytoplasm] | several | - | - | -
YDR345C_COPII_ERGL_sec_Ypt1p_Uso1p_bug1p_Bet3p_Bet5p_Trs20p_Trs23p_Trs31p_Trs33p_complex: YDR345C_M8_COPII_common_ERGLA_Ypt1p_Uso1p_bug1p_Bet3p_Bet5p_Trs20p_Trs23p_Trs31p_Trs33p COPII fusion | H2O [cytoplasm] + GTP [cytoplasm] + YDR345C_M8_COP_coated [cytoplasm] → H+ [cytoplasm] + phosphate [cytoplasm] + GDP [cytoplasm] + YDR345C_M8 [Golgi] | several | - | - | -
YDR345C_LDSV_sec_Arf1p_Sec3p_Sec5p_Sec6p_Sec8p_Sec10p_Sec15p_Exo70p_Exo84p_Sec4p_Chc1p_Clc1p_complex: YDR345C M8 GNG G4 mature LDSV Arf1p Sec3p Sec5p Sec6p Sec8p Sec10p Sec15p Exo70p Exo84p Sec4p Chc1p Clc1p | H2O [cytoplasm] + GTP [cytoplasm] + YDR345C_M8_GNG_G4_mature [Golgi] → H+ [cytoplasm] + phosphate [cytoplasm] + GDP [cytoplasm] + YDR345C_folding [cell envelope] | several | - | - | -
r_1134_4_complex_formation | YDR345C_folding [cell envelope] → r_1134_4_complex [cytoplasm] | several | - | - | -
r_1139_4_complex_formation | YDR345C_folding [cell envelope] → r_1139_4_complex [cytoplasm] | several | - | - | -
r_1166_5_complex_formation | YDR345C_folding [cell envelope] → r_1166_5_complex [cytoplasm] | several | - | - | -
r_1910_4_fwd_complex_formation | YDR345C_folding [cell envelope] → r_1910_4_fwd_complex [cytoplasm] | several | - | - | -
r_1910_4_rvs_complex_formation | YDR345C_folding [cell envelope] → r_1910_4_rvs_complex [cytoplasm] | several | - | - | -
r_4395_4_fwd_complex_formation | YDR345C_folding [cell envelope] → r_4395_4_fwd_complex [cytoplasm] | several | - | - | -
r_4395_4_rvs_complex_formation | YDR345C_folding [cell envelope] → r_4395_4_rvs_complex [cytoplasm] | several | - | - | -
YDR352W_co_translation_TC_sec_SPC_complex: YDR352W Signal peptidase | H2O [cytoplasm] + YDR352W_translocate_3 [cytoplasm] → YDR352W [endoplasmic reticulum] + YDR352W_sp [endoplasmic reticulum] | several | - | - | -
YDR352W_export_sp_to_c: YDR352W_export sp to cytosol | YDR352W_sp [endoplasmic reticulum] → YDR352W_sp [cytoplasm] | several | - | - | -
YDR352W_ERADL_sec_Sbh1p_Sss1p_Ssh1p_Cdc48p_Ubx2p_Ufd1p_Npl4p_complex: YDR352W_Survaliancecplx formation of misfoled protein_Yos9p_Hrd1p_Hrd3p | 8 Ubiquitin_for_Transfer [cytoplasm] + YDR352W_misf_G5 [endoplasmic reticulum] → 8 Ubiquitin [cytoplasm] + YDR352W_misf_G6 [cytoplasm] | several | - | - | -
YDR352W_COPII_ERGL_sec_Sec13p_Sec31p_Sec16p_Sed4p_Sec5p_Sec17p_complex: YDR352W_COPII_common_ERGLA_Sec12p_Sar1p_Sec23p_Sec24p_Erv29p COPII formation | YDR352W_COP_coated [endoplasmic reticulum] → YDR352W_COP_coated [cytoplasm] | several | - | - | -
YDR352W_COPII_ERGL_sec_Ypt1p_Uso1p_bug1p_Bet3p_Bet5p_Trs20p_Trs23p_Trs31p_Trs33p_complex: YDR352W_COPII_common_ERGLA_Ypt1p_Uso1p_bug1p_Bet3p_Bet5p_Trs20p_Trs23p_Trs31p_Trs33p COPII fusion | H2O [cytoplasm] + GTP [cytoplasm] + YDR352W_COP_coated [cytoplasm] → H+ [cytoplasm] + phosphate [cytoplasm] + GDP [cytoplasm] + YDR352W [Golgi] | several | - | - | -
YDR352W_ALPtransport_sec_Apl6p_Aps3p_Apm3p_Apl5p_Vam3p_Clc1p_Chc1p_Arf1p_Swa2p_Vps1p_complex: YDR352W_mature_Direct vacuol transit pathway_Apl6p_Aps3p_Apm3p_Apl5p_Vam3p_Clc1p_Chc1p_Arf1p_Swa2p_Vps1p | 4 H2O [cytoplasm] + 4 GTP [cytoplasm] + YDR352W_mature [Golgi] → 4 H+ [cytoplasm] + 4 phosphate [cytoplasm] + 4 GDP [cytoplasm] + YDR352W_folding [vacuolar membrane] | several | - | - | -
r_4161_2_fwd_complex_formation | YDR352W_folding [vacuolar membrane] → r_4161_2_fwd_complex [cytoplasm] | several | - | - | -
r_4161_2_rvs_complex_formation | YDR352W_folding [vacuolar membrane] → r_4161_2_rvs_complex [cytoplasm] | several | - | - | -
r_4162_2_fwd_complex_formation | YDR352W_folding [vacuolar membrane] → r_4162_2_fwd_complex [cytoplasm] | several | - | - | -
r_4162_2_rvs_complex_formation | YDR352W_folding [vacuolar membrane] → r_4162_2_rvs_complex [cytoplasm] | several | - | - | -
r_4163_2_fwd_complex_formation | YDR352W_folding [vacuolar membrane] → r_4163_2_fwd_complex [cytoplasm] | several | - | - | -
r_4163_2_rvs_complex_formation | YDR352W_folding [vacuolar membrane] → r_4163_2_rvs_complex [cytoplasm] | several | - | - | -
YDR353W_Post_translation_PSTA_sec_BIP_NEFS_complex | 8 H2O [cytoplasm] + 8 ATP [cytoplasm] + YDR353W_translocate_3 [cytoplasm] → 8 H+ [cytoplasm] + 8 phosphate [cytoplasm] + 8 ADP [cytoplasm] + YDR353W [endoplasmic reticulum] | several | - | - | -
YDR353W_ERADL_sec_Sbh1p_Sss1p_Ssh1p_Cdc48p_Ubx2p_Ufd1p_Npl4p_complex: YDR353W_DSB_Survaliancecplx formation of misfoled protein_Yos9p_Hrd1p_Hrd3p | 8 Ubiquitin_for_Transfer [cytoplasm] + YDR353W_DSB_misf_G5 [endoplasmic reticulum] → 8 Ubiquitin [cytoplasm] + YDR353W_DSB_misf_G6 [cytoplasm] | several | - | - | -
YDR353W_COPII_ERGL_sec_Sec13p_Sec31p_Sec16p_Sed4p_Sec5p_Sec17p_complex: YDR353W_DSB_COPII_common_ERGLA_Sec12p_Sar1p_Sec23p_Sec24p_Erv29p COPII formation | YDR353W_DSB_COP_coated [endoplasmic reticulum] → YDR353W_DSB_COP_coated [cytoplasm] | several | - | - | -
YDR353W_COPII_ERGL_sec_Ypt1p_Uso1p_bug1p_Bet3p_Bet5p_Trs20p_Trs23p_Trs31p_Trs33p_complex: YDR353W_DSB_COPII_common_ERGLA_Ypt1p_Uso1p_bug1p_Bet3p_Bet5p_Trs20p_Trs23p_Trs31p_Trs33p COPII fusion | H2O [cytoplasm] + GTP [cytoplasm] + YDR353W_DSB_COP_coated [cytoplasm] → H+ [cytoplasm] + phosphate [cytoplasm] + GDP [cytoplasm] + YDR353W_DSB [Golgi] | several | - | - | -
YDR353W_transportFromGolgiToOthercompartment: YDR353W DSB mature transportFromGolgiToOthercompartment | YDR353W_DSB_mature [Golgi] → YDR353W_folding [cytoplasm] | several | - | - | -
r_1038_1_complex_formation | 2 YGR209C_folding [Golgi membrane] + 2 YDR353W_folding [cytoplasm] → r_1038_1_complex [cytoplasm] | several | - | - | -
r_1038_2_complex_formation | YLR043C_folding [Golgi membrane] + 2 YDR353W_folding [cytoplasm] → r_1038_2_complex [cytoplasm] | several | - | - | -
YDR354W_importing_n: Importing YDR354W into n | YDR354W_peptide [cytoplasm] → YDR354W_peptide [nucleus] | several | - | - | -
YDR354W_subunit_export_n: export YDR354W subunit from n | YDR354W_subunit [nucleus] → YDR354W_subunit [cytoplasm] | several | - | - | -
YDR367W_co_translation_TC_sec_SPC_complex: YDR367W Signal peptidase | H2O [cytoplasm] + YDR367W_translocate_3 [cytoplasm] → YDR367W [endoplasmic reticulum] + YDR367W_sp [endoplasmic reticulum] | several | - | - | -
YDR367W_export_sp_to_c: YDR367W_export sp to cytosol | YDR367W_sp [endoplasmic reticulum] → YDR367W_sp [cytoplasm] | several | - | - | -
YDR367W_ERADL_sec_Sbh1p_Sss1p_Ssh1p_Cdc48p_Ubx2p_Ufd1p_Npl4p_complex: YDR367W_Survaliancecplx formation of misfoled protein_Yos9p_Hrd1p_Hrd3p | 8 Ubiquitin_for_Transfer [cytoplasm] + YDR367W_misf_G5 [endoplasmic reticulum] → 8 Ubiquitin [cytoplasm] + YDR367W_misf_G6 [cytoplasm] | several | - | - | -